Pyrimidine metabolism - Polaromonas sp. SP1
KEGG pathway pos00240
Organism: Polaromonas sp. SP1 (Prokaryotes > Bacteria > Betaproteobacteria > Polaromonas)
The steps and any description are KEGG's general ones. This genome's genes are matched to them by orthology.
Class: Metabolism > Nucleotide metabolism

Pyrimidine deoxyribonucleotide biosynthesis, UDP => dTTP (module M00938, complete in this genome):
1) UDP => dUDP. dUDP + Thioredoxin disulfide + H2O <=> Thioredoxin + UDP (R02018, EC 1.17.4.1). Catalysed by ribonucleoside-diphosphate reductase alpha chain: DT070_02745; ribonucleoside-diphosphate reductase beta chain: DT070_02750.
2) dUDP <=> dUTP. ATP + dUDP <=> ADP + dUTP (R02331, EC 2.7.4.6). Catalysed by nucleoside-diphosphate kinase: DT070_18075.
3) dUTP => dUMP. dUTP + H2O <=> dUMP + Diphosphate (R02100, EC 3.6.1.23). Catalysed by dUTP diphosphatase: DT070_14180.
4) dUMP => dTMP. dUMP + 5,10-Methylenetetrahydrofolate <=> Dihydrofolate + dTMP (R02101, EC 2.1.1.45). Catalysed by thymidylate synthase: DT070_20915.
5) dTMP => dTDP. ATP + dTMP <=> ADP + dTDP (R02094, EC 2.7.4.9). Catalysed by dTMP kinase: DT070_16890.
6) dTDP <=> dTTP. ATP + dTDP <=> ADP + dTTP (R02093, EC 2.7.4.6). Catalysed by nucleoside-diphosphate kinase: DT070_18075.

Pyrimidine ribonucleotide biosynthesis, UMP => UDP/UTP,CDP/CTP (module M00052, complete in this genome):
1) UMP <=> UDP. ATP + UMP <=> ADP + UDP (R00158, EC 2.7.4.22). Catalysed by uridylate kinase: DT070_18570.
2) UDP <=> UTP. ATP + UDP <=> ADP + UTP (R00156, EC 2.7.4.6). Catalysed by nucleoside-diphosphate kinase: DT070_18075.
3) UTP => CTP. ATP + UTP + Ammonia <=> ADP + Orthophosphate + CTP (R00571, EC 6.3.4.2). Catalysed by CTP synthase: DT070_14165. Alternatively: ATP + UTP + L-Glutamine + H2O <=> ADP + Orthophosphate + CTP + L-Glutamate (R00573, EC 6.3.4.2). Catalysed by CTP synthase: DT070_14165.
4) CTP <=> CDP. ATP + CDP <=> ADP + CTP (R00570, EC 2.7.4.6). Catalysed by nucleoside-diphosphate kinase: DT070_18075.

Deoxyribonucleotide biosynthesis, ADP/GDP/CDP/UDP => dATP/dGTP/dCTP/dUTP (module M00053, complete in this genome):
1) ADP => dADP. dADP + Thioredoxin disulfide + H2O <=> Thioredoxin + ADP (R02017, EC 1.17.4.1). Catalysed by ribonucleoside-diphosphate reductase alpha chain: DT070_02745; ribonucleoside-diphosphate reductase beta chain: DT070_02750.
2) dADP => dATP. ATP + dADP <=> ADP + dATP (R01137, EC 2.7.4.6). Catalysed by nucleoside-diphosphate kinase: DT070_18075.
3) New starting compound: GDP => dGDP. dGDP + Thioredoxin disulfide + H2O <=> GDP + Thioredoxin (R02019, EC 1.17.4.1). Catalysed by ribonucleoside-diphosphate reductase alpha chain: DT070_02745; ribonucleoside-diphosphate reductase beta chain: DT070_02750.
4) dGDP => dGTP. ATP + dGDP <=> ADP + dGTP (R01857, EC 2.7.4.6). Catalysed by nucleoside-diphosphate kinase: DT070_18075.
5) New starting compound: CDP => dCDP. dCDP + Thioredoxin disulfide + H2O <=> Thioredoxin + CDP (R02024, EC 1.17.4.1). Catalysed by ribonucleoside-diphosphate reductase alpha chain: DT070_02745; ribonucleoside-diphosphate reductase beta chain: DT070_02750.
6) dCDP <=> dCTP. ATP + dCDP <=> ADP + dCTP (R02326, EC 2.7.4.6). Catalysed by nucleoside-diphosphate kinase: DT070_18075.
7) New starting compound: UDP => dUDP. Reaction R02018 (DT070_02745, DT070_02750), as in step 1 of module M00938.
8) dUDP <=> dUTP. Reaction R02331 (DT070_18075), as in step 2 of module M00938.

De novo pyrimidine biosynthesis, glutamine (+ PRPP) => UMP (module M00051, partly present):
1) L-Glutamine => Carbamoyl phosphate. 2 ATP + L-Glutamine + HCO3- + H2O <=> 2 ADP + Orthophosphate + L-Glutamate + Carbamoyl phosphate (R00575, EC 6.3.5.5). Catalysed by carbamoyl-phosphate synthase large subunit: DT070_18495; carbamoyl-phosphate synthase small subunit: DT070_18500.
2) Carbamoyl phosphate => N-Carbamoyl-L-aspartate. Carbamoyl phosphate + L-Aspartate <=> Orthophosphate + N-Carbamoyl-L-aspartate (R01397, EC 2.1.3.2). Catalysed by aspartate carbamoyltransferase catalytic subunit: DT070_02535.
3) N-Carbamoyl-L-aspartate <=> (S)-Dihydroorotate. (S)-Dihydroorotate + H2O <=> N-Carbamoyl-L-aspartate (R01993, EC 3.5.2.3). Catalysed by dihydroorotase: DT070_02530, DT070_03050.
4) (S)-Dihydroorotate <=> Orotate. (S)-Dihydroorotate + Quinone <=> Orotate + Hydroquinone (R01868, EC 1.3.5.2). Catalysed by dihydroorotate dehydrogenase: DT070_15220.
5) Orotate + 5-Phospho-alpha-D-ribose 1-diphosphate <=> Orotidine 5'-phosphate. Orotidine 5'-phosphate + Diphosphate <=> Orotate + 5-Phospho-alpha-D-ribose 1-diphosphate (R01870, EC 2.4.2.10). Catalysed by orotate phosphoribosyltransferase: DT070_05715.
6) Orotidine 5'-phosphate => UMP. Orotidine 5'-phosphate <=> UMP + CO2 (R00965, EC 4.1.1.23). Catalysed by orotidine-5'-phosphate decarboxylase: pyrF (DT070_08105).

Further reactions:
* 3-Ureidopropionate => beta-Alanine. 3-Ureidopropionate + H2O <=> beta-Alanine + CO2 + Ammonia (R00905, EC 3.5.1.6). Catalysed by beta-ureidopropionase / N-carbamoyl-L-amino-acid hydrolase: uraD (DT070_01305).
* (R)-3-Ureidoisobutyrate => (R)-3-Amino-2-methylpropanoate. (R)-3-Ureidoisobutyrate + H2O <=> (R)-3-Amino-2-methylpropanoate + CO2 + Ammonia (R04666, EC 3.5.1.6). Catalysed by beta-ureidopropionase / N-carbamoyl-L-amino-acid hydrolase: uraD.
* Uracil => UMP. UMP + Diphosphate <=> Uracil + 5-Phospho-alpha-D-ribose 1-diphosphate (R00966, EC 2.4.2.9). Catalysed by uracil phosphoribosyltransferase: DT070_17335; pyrimidine operon attenuation protein / uracil phosphoribosyltransferase: DT070_02540.
* UMP => Uridine. UMP + H2O <=> Uridine + Orthophosphate (R00963, EC 3.1.3.5). Catalysed by 5'-nucleotidase: DT070_01995, DT070_10015; 5'/3'-nucleotidase: DT070_14790.
* Uridine <=> Uracil. Uridine + Orthophosphate <=> Uracil + alpha-D-Ribose 1-phosphate (R01876, EC 2.4.2.2). Catalysed by purine/pyrimidine-nucleoside phosphorylase: DT070_00875.
* dUMP => dUDP. ATP + dUMP <=> ADP + dUDP (R02098, EC 2.7.4.9). Catalysed by dTMP kinase: DT070_16890.
* dUMP => Deoxyuridine. dUMP + H2O <=> Deoxyuridine + Orthophosphate (R02102, EC 3.1.3.5). Catalysed by 5'-nucleotidase: DT070_01995, DT070_10015; 5'/3'-nucleotidase: DT070_14790.
* dTMP => Thymidine. dTMP + H2O <=> Thymidine + Orthophosphate (R01569, EC 3.1.3.5). Catalysed by 5'-nucleotidase: DT070_01995, DT070_10015; 5'/3'-nucleotidase: DT070_14790.
* Thymidine <=> Thymine + 2-Deoxy-D-ribose 1-phosphate. Thymidine + Orthophosphate <=> Thymine + 2-Deoxy-D-ribose 1-phosphate (R01570, EC 2.4.2.2). Catalysed by purine/pyrimidine-nucleoside phosphorylase: DT070_00875.
* dTTP => dTMP. dTTP + H2O <=> dTMP + Diphosphate (R11323, EC 3.6.1.-). Catalysed by nucleoside triphosphate pyrophosphatase: DT070_17275.
* UTP => UMP. UTP + H2O <=> UMP + Diphosphate (R00662, EC 3.6.1.-). Catalysed by nucleoside triphosphate pyrophosphatase: DT070_17275; UTP pyrophosphatase: DT070_12245.
* CTP => CMP. CTP + H2O <=> CMP + Diphosphate (R00515, EC 3.6.1.-). Catalysed by nucleoside triphosphate pyrophosphatase: DT070_17275.
* Cytosine => Uracil. Cytosine + H2O <=> Uracil + Ammonia (R00974, EC 3.5.4.1). Catalysed by cytosine/creatinine deaminase: DT070_17365.
* Cytosine <=> Cytidine. Cytidine + Orthophosphate <=> Cytosine + alpha-D-Ribose 1-phosphate (R02296, EC 2.4.2.2). Catalysed by purine/pyrimidine-nucleoside phosphorylase: DT070_00875.
* CMP => Cytidine. CMP + H2O <=> Cytidine + Orthophosphate (R00511, EC 3.1.3.5). Catalysed by 5'-nucleotidase: DT070_01995, DT070_10015; 5'/3'-nucleotidase: DT070_14790.
* dCMP => Deoxycytidine. dCMP + H2O <=> Deoxycytidine + Orthophosphate (R01664, EC 3.1.3.5). Catalysed by 5'-nucleotidase: DT070_01995, DT070_10015; 5'/3'-nucleotidase: DT070_14790.
* 2'-Deoxy-5-hydroxymethylcytidine-5'-diphosphate => 2'-Deoxy-5-hydroxymethylcytidine-5'-triphosphate. 2'-Deoxy-5-hydroxymethylcytidine-5'-diphosphate + ATP <=> 2'-Deoxy-5-hydroxymethylcytidine-5'-triphosphate + ADP (R00139, EC 2.7.4.6). Catalysed by nucleoside-diphosphate kinase: DT070_18075.
* dCTP => dUTP. dCTP + H2O <=> dUTP + Ammonia (R02325, EC 3.5.4.13). Catalysed by dCTP deaminase: DT070_01100.
* 5-Methylcytosine => Thymine. 5-Methylcytosine + H2O <=> Thymine + Ammonia (R01411, EC 3.5.4.1). Catalysed by cytosine/creatinine deaminase: DT070_17365.
* 3'-UMP => Uridine. 3'-UMP + H2O <=> Uridine + Orthophosphate (R01877, EC 3.1.3.6). Catalysed by 5'/3'-nucleotidase: DT070_14790.
* 3'-CMP => Cytidine. 3'-CMP + H2O <=> Cytidine + Orthophosphate (R02370, EC 3.1.3.6). Catalysed by 5'/3'-nucleotidase: DT070_14790.

Compounds on the reference map, across all species:
UDP; DNA; RNA; CMP; CTP; L-Glutamine; UTP; Urea; beta-Alanine; UMP; Uracil; CDP; 5-Phospho-alpha-D-ribose 1-diphosphate; Carbamoyl phosphate; Thymine; Thymidine; 3-Oxopropanoate; dCMP; Orotate; Uridine; (S)-Dihydroorotate; dTDP; dTMP; dUMP; Cytosine; Malonate; 5,6-Dihydrouracil; N-Carbamoyl-L-aspartate; dCTP; dTTP; dUTP; Cytidine; Deoxyuridine; 2-Deoxy-D-ribose 1-phosphate; dCDP; Barbiturate; Deoxycytidine; 3',5'-Cyclic CMP; 3-Hydroxypropanoate; Orotidine 5'-phosphate; Pseudouridine 5'-phosphate; (R)-3-Amino-2-methylpropanoate; dUDP; 3'-UMP; Carbamate; Pseudouridine; Methylmalonate; 2',3'-Cyclic CMP; 2',3'-Cyclic UMP; 5-Methylcytosine; 3-Ureidopropionate; 5-Hydroxymethyldeoxycytidylate; 5-Methylbarbiturate; 3'-CMP; P1,P4-Bis(5'-uridyl) tetraphosphate; 2'-Deoxy-5-hydroxymethylcytidine-5'-diphosphate; 2'-Deoxy-5-hydroxymethylcytidine-5'-triphosphate; 3-Oxo-3-ureidopropanoate; (Z)-3-Ureidoacrylate peracid; (Z)-3-Peroxyaminoacrylate; Aminoacrylate; Ureidoacrylate; 3-Oxo-3-ureidoisobutyrate; (R)-5,6-Dihydrothymine; (R)-3-Ureidoisobutyrate; 3',5'-Cyclic UMP

Modules complete in this genome:
* Pyrimidine ribonucleotide biosynthesis, UMP => UDP/UTP,CDP/CTP (M00052)
* Deoxyribonucleotide biosynthesis, ADP/GDP/CDP/UDP => dATP/dGTP/dCTP/dUTP (M00053)
* Pyrimidine deoxyribonucleotide biosynthesis, UDP => dTTP (M00938)

Related pathways:
* Pentose phosphate pathway; Arginine biosynthesis; Alanine, aspartate and glutamate metabolism; Valine, leucine and isoleucine degradation; beta-Alanine metabolism
